TCA cycle IV (2-oxoglutarate decarboxylase) in an organism or community that the file does not name
Subsystem of output_orthofinder_from_LF82 (PaulineGHG/aucomana), a genome-scale metabolic model of an organism or community that the file does not name. It holds 7 reactions and 9 genes.

1. Fumarate hydratase class II
   (S)-malate <=> H2O + fumarate  (cytosol)
   Genes: (SF4101) or (SF1634) or (SF1635)

2. Succinate dehydrogenase hydrophobic membrane anchor
   an electron-transfer quinone + succinate <=> an electron-transfer quinol + fumarate  (cytosol)
   Genes: SF0575

3. Malate dehydrogenase
   (S)-malate + NAD+ <=> oxaloacetate + NADH + H+  (cytosol)
   Genes: SF3276

4. Citrate synthase
   acetyl-CoA + H2O + oxaloacetate => citrate + CoA + H+  (cytosol)
   Genes: SF0577

5. aconitate hydratase 2
   citrate <=> cis-aconitate + H2O  (cytosol)
   Genes: (SF1280) or (SF0115)

6. cis-aconitate hydratase
   cis-aconitate + H2O <=> D-threo-isocitrate  (cytosol)
   Genes: (SF1280) or (SF0115)

7. Isocitrate dehydrogenase [NadP]
   D-threo-isocitrate + NADP+ <=> 2-oxoglutarate + CO2 + NADPH  (cytosol)
   Genes: SF1155